One subsystem of Lactobacillus delbrueckii subsp. bulgaricus strain DSM 20080 (Tjmoutinho/Lactobacillus), a genome-scale metabolic model of Lactobacillus delbrueckii subsp. bulgaricus: 7 reactions and 4 genes.
The model file names no subsystems; reactions are grouped by the subsystem or pathway that their identifiers have in BiGG, VMH, KEGG or MetaCyc, so a group may be only a fragment of its pathway.

reaction | equation | compartment | EC | gene rule | PMID
N6-Acetyl-LL-2,6-diaminoheptanedioate amidohydrolase | H2O + N-acetyl-LL-2,6-diaminopimelate <-> Acetate + LL-2,6-Diaminopimelate | cytosol | 3.5.1.47 | 1585_._24_._peg_._1034 | -
LL-2,6-Diaminoheptanedioate 2-epimerase | LL-2,6-Diaminopimelate <-> meso-2,6-Diaminopimelate | cytosol | 5.1.1.7 | 1585_._24_._peg_._1030 | -
meso-2,6-diaminoheptanedioate carboxy-lyase (L-lysine-forming) | H+ + meso-2,6-Diaminopimelate -> CO2 + L-Lysine | cytosol | 4.1.1.20 | 1585_._24_._peg_._1194 | -
UDP-N-acetylmuramoyl-L-alanyl-D-glutamate:(L)-meso-2,6-diaminoheptanedioate gamma-ligase (ADP-forming) | ATP + meso-2,6-Diaminopimelate + UDP-N-acetylmuramoyl-L-alanyl-D-glutamate -> ADP + Phosphate + H+ + UDP-N-acetylmuramoyl-L-alanyl-D-gamma-glutamyl-meso-2-6-diaminopimelate | cytosol | 6.3.2.13 | - | -
UDP-N-acetylmuramoyl-L-alanyl-D-glutamyl-meso-2,6-diaminoheptanedioate:D-alanyl-D-alanine ligase(ADP-forming) | ATP + Ala-Ala + UDP-N-acetylmuramoyl-L-alanyl-D-gamma-glutamyl-meso-2-6-diaminopimelate -> ADP + Phosphate + H+ + UDP-N-acetylmuramoyl-L-alanyl-D-glutamyl-6-carboxy-L-lysyl-D-alanyl- D-alanine | cytosol | 6.3.2.10, 6.3.2.15 | - | -
rxn03012 | L-2-Amino-6-oxopimelate -> H2O + H+ + tetrahydrodipicolinate | cytosol | 3.5.99.- | - | -
Acetyl-CoA:L-2,3,4,5-tetrahydrodipicolinate N2-acetyltransferase | H2O + Acetyl-CoA + tetrahydrodipicolinate <-> CoA + L-2-Acetamido-6-oxopimelate | cytosol | 2.3.1.89 | 1585_._24_._peg_._1033 | -

Subsystem: Lysine biosynthesis